Glycolysis / Gluconeogenesis in Methanosarcina barkeri str. Fusaro
Subsystem of bigg_iAF692-sbml3 (dengxiao01/model_contorl), a genome-scale metabolic model of Methanosarcina barkeri str. Fusaro. It holds 16 reactions and 25 genes.
The model file names no subsystems; reactions are grouped by the subsystem or pathway that their identifiers have in BiGG, VMH, KEGG or MetaCyc, so a group may be only a fragment of its pathway.

reaction | equation | compartment | EC | gene rule | PMID
mnxr126095c3 | (2R)-2,3-bisphosphoglycerate + H2O -> (2R)-3-phosphoglycerate + phosphate | cytoplasm | 3.1.3.13, 5.4.2.11, 5.4.2.4 | - | -
mnxr191159c3 | (2R)-3-phospho-glyceroyl phosphate + ADP <-> ATP + (2R)-3-phosphoglycerate | cytoplasm | 2.7.2.10, 2.7.2.3 | pgk;Mbar_A3562 or pgk;Mbar_A1808 | -
mnxr144947c3 | NADH + (2R)-3-phospho-glyceroyl phosphate + 3 H(+) <-> glyceraldehyde 3-phosphate + NAD(+) + phosphate | cytoplasm | 1.2.1.12, 1.2.1.59 | gap1;Mbar_A2189 or gap2;Mbar_A3564 | -
mnxr146573c3 | 2 H(+) + dihydroxyacetone phosphate <-> glyceraldehyde 3-phosphate | cytoplasm | 5.3.1.1 | tpiA;Mbar_A0934 | -
mnxr153517c3 | beta-D-fructose 1,6-bisphosphate + 2 H(+) <-> glyceraldehyde 3-phosphate + dihydroxyacetone phosphate | cytoplasm | 4.1.2.13 | Mbar_A2224 or aroA';Mbar_A0753 or Mbar_A0176 | -
mnxr101040c3 | NADH + H(+) + pyruvate <-> (S)-lactate + NAD(+) | cytoplasm | 1.1.1.27, 1.1.1.28 | - | -
mnxr145036c3 | Glycogen + phosphate -> D-glucopyranose 1-phosphate | cytoplasm | - | Mbar_A3653 or Phosphorylase or Mbar_A2997 or Mbar_A1369 | -
mnxr191952c3 | D-glucose + ADP -> D-glucose 6-phosphate + H(+) + AMP | cytoplasm | 2.7.1.147 | Mbar_A2005 | -
mnxr191975c3 | D-glucose 6-phosphate <-> beta-D-fructose 6-phosphate | cytoplasm | 5.3.1.9 | Mbar_A1750 | -
mnxr112528c3 | beta-D-fructose 6-phosphate + ADP -> beta-D-fructose 1,6-bisphosphate + H(+) + AMP | cytoplasm | 2.7.1.146 | pfkC;Mbar_A2004 | -
mnxr147046c3 | beta-D-fructose 1,6-bisphosphate + H2O -> beta-D-fructose 6-phosphate + phosphate | cytoplasm | 3.1.3.11 | Mbar_A1836 | -
mnxr95410c3 | (2R)-3-phospho-glyceroyl phosphate + H2O -> H(+) + (2R)-3-phosphoglycerate + phosphate | cytoplasm | 3.6.1.7 | Mbar_A3282 | -
mnxr95726c3 | ethanol + NADP(+) <-> H(+) + NADPH + acetaldehyde | cytoplasm | 1.1.1.1, 1.1.1.184, 1.1.1.2, 1.1.1.21, 1.1.1.71 | Mbar_A2344 or Mbar_A0784 or Mbar_A0771 | -
mnxr97932c3 | (2R)-2-phosphoglycerate <-> phosphoenolpyruvate + H2O | cytoplasm | 4.2.1.11 | eno;Mbar_A2850 | -
mnxr103371c3 | H(+) + ADP + phosphoenolpyruvate -> pyruvate + ATP | cytoplasm | 2.7.1.40 | Mbar_A0175 | -
mnxr103140c3 | pyruvate + ATP + H2O -> 2 H(+) + AMP + phosphoenolpyruvate + phosphate | cytoplasm | 2.7.1.40, 2.7.9.2 | Mbar_A3264 or Mbar_A3094 or Mbar_A2223 | -

Genes: Mbar_A3264, Mbar_A3094, Mbar_A2223, Mbar_A0175, pfkC;Mbar_A2004, gap1;Mbar_A2189, gap2;Mbar_A3564, Mbar_A3653, Phosphorylase, Mbar_A2997, Mbar_A1369, tpiA;Mbar_A0934, Mbar_A1836, Mbar_A2224, aroA';Mbar_A0753, Mbar_A0176, pgk;Mbar_A3562, pgk;Mbar_A1808, Mbar_A2005, Mbar_A1750, Mbar_A3282, Mbar_A2344, Mbar_A0784, Mbar_A0771, eno;Mbar_A2850